AGORA2 Klebsiella pneumoniae 646 1568: Tryptophan metabolism
Organism: Klebsiella pneumoniae 646 1568
16 reactions and 34 genes.
Reactions are grouped by the subsystem they have in other AGORA2 strains.

- 5-hydroxy-L-tryptophan + proton => Carbon dioxide + Serotonin in the cytoplasm. 5-Hydroxy-L-Tryptophan Decarboxy-Lyase (EC 4.1.1.28), encoded by J054_RS25010 or WP_004151857.1. MetaNetX MNXR95078.
- 5-hydroxykynurenine + proton => 5-Hydroxykynurenamine + Carbon dioxide in the cytoplasm. 5-Hydroxykynurenamine Decarboxy-Lyase (EC 4.1.1.28), encoded by WP_004151857.1 or J054_RS25010. MetaNetX MNXR279.
- 2 Acetyl-CoA <=> Acetoacetyl-CoA + Coenzyme A in the cytoplasm. Acetyl Coenzyme A C-Acetyltransferase (EC 2.3.1.9), encoded by J054_RS13690 or J054_RS00790 or WP_004151639.1 or J054_RS07600 or J054_RS20925 or J054_RS11085 or J054_RS20925 or WP_002913358.1 or J054_RS11085 or WP_004151558.1 or WP_002916052.1 or J054_RS15620 or J054_RS07600 or WP_004152058.1 or WP_004151578.1 or J054_RS13690 or WP_004151182.1 or J054_RS00790. Rhea 21039; KEGG R00238; MetaNetX MNXR95194.
- chorismate + L-glutamine => anthranilate + L-glutamate + proton + Pyruvate in the cytoplasm. anthranilate synthase (EC 4.1.3.27), encoded by 1304924.3.456_2_5.peg or 1304924.3.457_1.peg. MetaNetX MNXR32743.
- anthranilate + 5-Phospho-alpha-D-ribose 1-diphosphate => Diphosphate + N-(5-Phospho-D-ribosyl)anthranilate in the cytoplasm. anthranilate phosphoribosyltransferase (EC 2.4.2.18), encoded by 1304924.3.456_2_5.peg. MetaNetX MNXR68365.
- N-(5-Phospho-D-ribosyl)anthranilate <=> 1-(2-Carboxyphenylamino)-1-deoxy-D-ribulose 5-phosphate in the cytoplasm. phosphoribosylanthranilate isomerase (EC 5.3.1.24), encoded by 1304924.3.455_9_6.peg. MetaNetX MNXR4422.
- 1-(2-Carboxyphenylamino)-1-deoxy-D-ribulose 5-phosphate + proton => C-(3-Indolyl)-glycerol 3-phosphate + Carbon dioxide + Water in the cytoplasm. indole-3-glycerol-phosphate synthase (EC 4.1.1.48), encoded by 1304924.3.455_9_6.peg. MetaNetX MNXR3091.
- C-(3-Indolyl)-glycerol 3-phosphate + L-serine => Glyceraldehyde 3-phosphate + Water + L-tryptophan in the cytoplasm. tryptophan synthase (indoleglycerol phosphate) (EC 4.2.1.20), encoded by 1304924.3.453_10.peg or 1304924.3.454_11.peg. MetaNetX MNXR7565.
- C-(3-Indolyl)-glycerol 3-phosphate <=> Glyceraldehyde 3-phosphate + Indole in the cytoplasm. (1S,2R)-1-C-(indol-3-yl)glycerol 3-phosphate (EC 4.2.1.20), encoded by (J054_RS23745 and J054_RS23750) or J054_RS18790. MetaNetX MNXR9546.
- Indole + L-serine => Water + L-tryptophan in the cytoplasm. tryptophan synthase (indole) (EC 4.2.1.122, 4.2.1.20), encoded by (J054_RS23745 and J054_RS23750) or J054_RS18790.
- proton + L-tryptophan => Carbon dioxide + Tryptamine in the cytoplasm. L-Tryptophan Decarboxy-Lyase (EC 4.1.1.28), encoded by WP_004151857.1 or J054_RS25010. Rhea 30342; KEGG R00685; MetaNetX MNXR101250.
- chorismate + Ammonium => anthranilate + Water + proton + Pyruvate in the cytoplasm. anthranilate synthase 2 (EC 4.1.3.27), encoded by J054_RS23735 and J054_RS23730. MetaNetX MNXR81688.
- 5-(beta-Formylethyl)-4,6-dihydroxypicolinate + Water + Nicotinamide adenine dinucleotide phosphate <=> 5-(beta-Carboxyethyl)-4,6-dihydroxypicolinate + 2 proton + Nicotinamide adenine dinucleotide phosphate - reduced in the cytoplasm. 5-(2-Formylethyl)-4,6-dihydroxypicolinate: NADP+ Oxidoreductase, encoded by WP_002920570.1 or WP_002913227.1 or WP_004884666.1 or J054_RS10500 or J054_RS21855.
- 5-(beta-Formylethyl)-4,6-dihydroxypicolinate + Water + Nicotinamide adenine dinucleotide <=> 5-(beta-Carboxyethyl)-4,6-dihydroxypicolinate + 2 proton + Nicotinamide adenine dinucleotide - reduced in the cytoplasm. 5-(2-Formylethyl)-4,6-dihydroxypicolinate: NAD+ Oxidoreductase, encoded by J054_RS21855 or WP_002920570.1 or WP_002913227.1 or WP_004884666.1 or J054_RS10500.
- 2 3-hydroxyanthranilate + 4 O2 => Cinnavalininate + 2 Hydrogen peroxide + 4 proton + 2 superoxide in the cytoplasm. Catalase (EC 1.11.1.6), encoded by J054_RS24555 or J054_RS23850. KEGG R02670.
- cis,cis-2-amino-3-(3-oxoprop-1-enyl)but-2-enedioate + proton => 2-aminomuconate 6-semialdehyde(1-) + Carbon dioxide in the cytoplasm. Picolinic Acid Decarboxylase (EC 4.1.1.45), encoded by WP_002920331.1 or WP_002910719.1. Rhea 16560; KEGG R04323; MetaNetX MNXR102410.